Peptidoglycan Metabolism in Phocaeicola dorei DSM 17855
Subsystem of Bacteroides dorei DSM 17855 (cgj-tang/MAMBO_MCMC_run), a genome-scale metabolic model of Phocaeicola dorei DSM 17855. It holds 4 reactions and 3 genes.
The model file names no subsystems; reactions are grouped by the subsystem or pathway that their identifiers have in BiGG, VMH, KEGG or MetaCyc, so a group may be only a fragment of its pathway.

- ATP + Ammonium + Undecaprenyl-diphospho-N-acetylmuramoyl-(N-acetylglucosamine)-L-alanyl-D-glutamyl-L-lysyl-D-alanyl-D-alanine → ADP + proton + hydrogenphosphate + Undecaprenyl-diphospho-N-acetylmuramoyl-(N-acetylglucosamine)-L-alanyl-D-glutaminyl-L-lysyl-D-alanyl-D-alanine in the cytosol. glutamine synthetase (uaaAgld) (EC 6.3.1.2), encoded by 0000000.0.peg.2172 [g344].
- UDP-N-acetylmuramoyl-L-alanyl-gamma-D-glutamyl-L-lysyl-D-alanyl-D-alanine + Undecaprenyl phosphate → Undecaprenyl-diphospho-N-acetylmuramoyl-L-alanyl-gamma-D-glutamyl-L-lysyl-D-alanyl-D-alanine + UMP in the cytosol. phospho-N-acetylmuramoyl-pentapeptide-transferase (gamma-glutamate) (EC 2.7.8.13), encoded by 0000000.0.peg.1678 [g543].
- Undecaprenyl-diphospho-N-acetylmuramoyl-L-alanyl-gamma-D-glutamyl-L-lysyl-D-alanyl-D-alanine + UDP-N-acetyl-alpha-D-glucosamine(2-) → proton + Undecaprenyl-diphospho-N-acetylmuramoyl-(N-acetylglucosamine)-L-alanyl-gamma-D-glutamyl-L-lysyl-D-alanyl-D-alanine + UDP in the cytosol. UDP-N-acetylglucosamine-N-acetylmuramyl-(pentapeptide)pyrophosphoryl-undecaprenol N-acetylglucosamine transferase (EC 2.4.1.227), encoded by 0000000.0.peg.1675 [g719].
- ATP + Ammonium + Undecaprenyl-diphospho-N-acetylmuramoyl-(N-acetylglucosamine)-L-alanyl-gamma-D-glutamyl-L-lysyl-D-alanyl-D-alanine → ADP + proton + hydrogenphosphate + Undecaprenyl-diphospho-N-acetylmuramoyl-(N-acetylglucosamine)-L-alanyl-D-isoglutaminyl-L-lysyl-D-alanyl-D-alanine in the cytosol. glutamine synthetase (uaaGgla) (EC 6.3.1.2), encoded by 0000000.0.peg.2172 [g344].